# Phospholipid Biosynthesis CL(17:0cycw7/16:0/14:0/16:0) (SMP0001678, PW001663)

Organism: Escherichia coli
Category: Metabolite Pathway / Metabolic

## Summary
Phospholipids are membrane components in E. coli. The major phospholipids of E. coli are phosphatidylethanolamine, phosphatidylglycerol, and cardiolipin. All phospholipids contain sn-glycerol-3-phosphate esterified with fatty acids at the sn-1 and sn-2 positions. The reaction starts from a glycerone phosphate (dihydroxyacetone phosphate) produced in glycolysis. The glycerone phosphate is transformed into an sn-glycerol 3-phosphate (glycerol 3 phosphate) by NADPH-driven glycerol-3-phosphate dehydrogenase. sn-Glycerol 3-phosphate is transformed to a 1-acyl-sn-glycerol 3-phosphate (lysophosphatidic acid). This can be achieved by an sn-glycerol-3-phosphate acyltransferase that interacts either with a long-chain acyl-CoA or with an acyl-[acp]. The 1-acyl-sn-glycerol 3-phosphate is transformed into a 1,2-diacyl-sn-glycerol 3-phosphate (phosphatidic acid) through a 1-acylglycerol-3-phosphate O-acyltransferase. This compound is then converted into a CPD-diacylglycerol through a CTP phosphatidate cytididyltransferase. CPD-diacylglycerol can be transformed either into an L-1-phosphatidylserine or an L-1-phosphatidylglycerol-phosphate through a phosphatidylserine synthase or a phosphatidylglycerophosphate synthase, respectively. The L-1-phosphatidylserine transforms into L-1-phosphatidylethanolamine through a phosphatidylserine decarboxylase. On the other hand, L-1-phosphatidylglycerol-phosphate gets transformed into an L-1-phosphatidyl-glycerol through a phosphatidylglycerophosphatase. These 2 products combine to produce a cardiolipin and an ethanolamine. The L-1 phosphatidyl-glycerol can also interact with cardiolipin synthase resulting in a glycerol and a cardiolipin.

## Proteins
1-acyl-sn-glycerol-3-phosphate acyltransferase (plsC, P26647); Glycerol-3-phosphate dehydrogenase [NAD(P)+] (gpsA, P0A6S7); Phosphatidylglycerophosphatase A (pgpA, P18200); CDP-diacylglycerol--serine O-phosphatidyltransferase (pssA, P23830); Acyl carrier protein (acpP, P0A6A8); Glycerol-3-phosphate acyltransferase (plsB, P0A7A7); CDP-diacylglycerol--glycerol-3-phosphate 3-phosphatidyltransferase (pgsA, P0ABF8); cardiolipin synthase c (clsC, P75919); Phosphatidate cytidylyltransferase (cdsA, P0ABG1); Phosphatidylserine decarboxylase proenzyme (psd, P0A8K1); Phosphatidylglycerophosphatase B (pgpB, P0A924)

## Metabolites
CDP-DG(19:1(9Z)/18:1(9Z)); CL(17:0cycw7c/16:0/14:0/16:0); Carbon dioxide; Coenzyme A; Cytidine monophosphate; Cytidine triphosphate; DG(19:1(9Z)/18:1(9Z)/0:0); Dihydroxyacetone phosphate; Ethanolamine; Glycerol 3-phosphate; Hydrogen Ion; L-Serine; LPA(18:1(9Z)/0:0); NADP; NADPH; Octadecenoyl-CoA (N-C18:1CoA); PE(14:0/17:0cycw7c); PG(16:0/16:0); PGP(16:0/16:0); PGP(18:1(9Z)/18:1(9Z)); PS(14:0/17:0); PS(19:iso/18:1(9Z)); Phosphate; Pyrophosphate; Stearoyl-CoA; Water

## Reactions and transport
1. Dihydroxyacetone phosphate + Hydrogen Ion + NADPH => NADP + Glycerol 3-phosphate; catalyst: glycerol-3-phosphate dehydrogenase (aerobic) (gpsA); EC 1.1.1.94
2. Acyl carrier protein (acpP) + Glycerol 3-phosphate => Acyl carrier protein (acpP) + LPA(18:1(9Z)/0:0); catalyst: Glycerol-3-phosphate acyltransferase (plsB)
3. LPA(18:1(9Z)/0:0) + Stearoyl-CoA => Coenzyme A + DG(19:1(9Z)/18:1(9Z)/0:0); catalyst: 1-acyl-sn-glycerol-3-phosphate acyltransferase (plsC)
4. Cytidine triphosphate + Hydrogen Ion + DG(19:1(9Z)/18:1(9Z)/0:0) => CDP-DG(19:1(9Z)/18:1(9Z)) + Pyrophosphate; catalyst: Phosphatidate cytidylyltransferase (cdsA)
5. CDP-DG(19:1(9Z)/18:1(9Z)) + Glycerol 3-phosphate => Cytidine monophosphate + Hydrogen Ion + PGP(18:1(9Z)/18:1(9Z)); catalyst: CDP-diacylglycerol--glycerol-3-phosphate 3-phosphatidyltransferase (pgsA)
6. CDP-DG(19:1(9Z)/18:1(9Z)) + L-Serine => Cytidine monophosphate + Hydrogen Ion + PS(19:iso/18:1(9Z)); catalyst: CDP-diacylglycerol--serine O-phosphatidyltransferase (pssA)
7. Acyl carrier protein (acpP) + LPA(18:1(9Z)/0:0) => Acyl carrier protein (acpP) + DG(19:1(9Z)/18:1(9Z)/0:0); catalyst: 1-acyl-sn-glycerol-3-phosphate acyltransferase (plsC)
8. Octadecenoyl-CoA (N-C18:1CoA) + Glycerol 3-phosphate => Coenzyme A + LPA(18:1(9Z)/0:0); catalyst: Glycerol-3-phosphate acyltransferase (plsB)
9. PS(14:0/17:0) + Hydrogen Ion => PE(14:0/17:0cycw7c) + Carbon dioxide; catalyst: Phosphatidylserine decarboxylase proenzyme (psd)
10. Water + PGP(16:0/16:0) => PG(16:0/16:0) + Phosphate; catalyst: phosphatidylglycerophosphatase (pgpB, pgpA)
11. PG(16:0/16:0) + PE(14:0/17:0cycw7c) => Ethanolamine + CL(17:0cycw7c/16:0/14:0/16:0); catalyst: cardiolipin synthase c (clsC)

## Linked pathways
glycolysis and pyruvate dehydrogenase (SMP00807)

## References
PMID 26443744, PMID 8041620, PMID 9278503, PMID 16738553, PMID 10074094, PMID 6251087, PMID 6997313, PMID 1557036, PMID 2995358, PMID 2002065, PMID 9205837, PMID 3042771, PMID 7610040, PMID 3003065, PMID 8195097, PMID 9097040, PMID 2846511, PMID 8940025